AGORA2 Bacteroides nov ERR1022359: Pentose phosphate pathway
Organism: Bacteroides nov ERR1022359
15 reactions and 13 genes.

reaction | equation | compartment | EC | gene rule | PMID
Deoxyribokinase | ATP + 2-deoxy-D-ribose => 2-deoxy-D-ribose 5-phosphate(2-) + ADP + H+ | cytosol | 2.7.1.15 | ERR1022359.contigs.RAST.CDS.702 | -
2-Deoxy-D-ribose-5-phosphate acetaldehyde-lyase | 2-deoxy-D-ribose 5-phosphate(2-) <=> Acetaldehyde + Glyceraldehyde 3-phosphate | cytosol | 4.1.2.4 | ERR1022359.contigs.RAST.CDS.272 | -
2-dehydro-3-deoxy-D-gluconate-6-phosphate | 2-Dehydro-3-deoxy-D-gluconate 6-phosphate <=> Glyceraldehyde 3-phosphate + Pyruvate | cytosol | 4.1.2.14 | ERR1022359.contigs.RAST.CDS.1222 and ERR1022359.contigs.RAST.CDS.1222 | -
Transketolase | alpha-D-Ribose 5-phosphate + D-xylulose 5-phosphate(2-) <=> Glyceraldehyde 3-phosphate + Sedoheptulose 7-phosphate | cytosol | 2.2.1.1 | ERR1022359.contigs.RAST.CDS.2499 | -
Transketolase | D-Erythrose 4-phosphate + D-xylulose 5-phosphate(2-) <=> D-Fructose 6-phosphate + Glyceraldehyde 3-phosphate | cytosol | 2.2.1.1 | ERR1022359.contigs.RAST.CDS.2499 | -
ATPSedoheptulose 7-phosphate 1-phosphotransferase | ATP + Sedoheptulose 7-phosphate => ADP + H+ + Sedoheptulose 1,7-bisphosphate | cytosol | 2.7.1.11 | ERR1022359.contigs.RAST.CDS.1098 or ERR1022359.contigs.RAST.CDS.2309 | -
Sedoheptulose 1,7-bisphosphate D-glyceraldehyde-3-phosphate-lyase | Sedoheptulose 1,7-bisphosphate <=> Dihydroxyacetone phosphate + D-Erythrose 4-phosphate | cytosol | 4.1.2.13 | ERR1022359.contigs.RAST.CDS.889 | -
6-Phosphogluconolactonase | 6-phospho-D-glucono-1,5-lactone + H2O => 6-Phospho-D-gluconate + H+ | cytosol | 3.1.1.31 | ERR1022359.contigs.RAST.CDS.2368 | -
Ribokinase | ATP + D-ribose => ADP + H+ + alpha-D-Ribose 5-phosphate | cytosol | 2.7.1.15 | ERR1022359.contigs.RAST.CDS.702 | -
Phosphoribosylpyrophosphate Synthetase | ATP + alpha-D-Ribose 5-phosphate <=> AMP + H+ + 5-Phospho-alpha-D-ribose 1-diphosphate | cytosol | 2.7.6.1 | ERR1022359.contigs.RAST.CDS.522 | -
Ribose-5-Phosphate Isomerase | alpha-D-Ribose 5-phosphate <=> D-ribulose 5-phosphate(2-) | cytosol | 5.3.1.6 | ERR1022359.contigs.RAST.CDS.2498 | -
Ribulose 5-Phosphate 3-Epimerase | D-ribulose 5-phosphate(2-) <=> D-xylulose 5-phosphate(2-) | cytosol | 5.1.3.1 | ERR1022359.contigs.RAST.CDS.1613 | -
D-Ribulokinase | ATP + D-ribulose => ADP + H+ + D-ribulose 5-phosphate(2-) | cytosol | 2.7.1.47 | ERR1022359.contigs.RAST.CDS.2500 | -
L-ribulokinase (L-ribulose) | ATP + L-Ribulose => ADP + H+ + L-Ribulose 5-phosphate | cytosol | 2.7.1.16 | ERR1022359.contigs.RAST.CDS.2500 | -
Xylulokinase | ATP + D-xylulose => ADP + H+ + D-xylulose 5-phosphate(2-) | cytosol | 2.7.1.17 | ERR1022359.contigs.RAST.CDS.1514 | -